Peptidoglycan biosynthesis in Endomicrobium proavitum
Subsystem of KBase model GCF_001027545.1, a genome-scale metabolic model of Endomicrobium proavitum. It holds 7 reactions and 3 genes.
The model file names no subsystems; reactions are grouped by the subsystem or pathway that their identifiers have in BiGG, VMH, KEGG or MetaCyc, so a group may be only a fragment of its pathway.

reaction | equation | compartment | EC | gene rule | PMID
rxn03901_c0: Undecaprenyl-diphosphate phosphohydrolase | H2O + Bactoprenyl diphosphate -> Phosphate + 2 H+ + Undecaprenylphosphate | cytosol | 3.6.1.27 | - | -
rxn03903_c0: UDPMurAc(oyl-L-Ala-D-gamma-Glu-L-Lys-D-Ala-D-Ala):undecaprenyl-phosphate phospho-N-acetylmuramoyl-pentapeptide-transferase | Undecaprenylphosphate + UDPMurAc(oyl-L-Ala-D-gamma-Glu-L-Lys-D-Ala-D-Ala) <-> UMP + MurAc(oyl-L-Ala-D-gamma-Glu-L-Lys-D-Ala-D-Ala)-diphospho- undecaprenol | cytosol | 2.7.8.13 | Epro_RS01540 | -
rxn03904_c0: UDP-N-acetylmuramoyl-L-alanyl-gamma-D-glutamyl-meso-2,6-diaminopimeloyl-D-alanyl-D-alanine:undecaprenyl-phosphate phospho-N-acetylmuramoyl-pentapeptide-transferase | Undecaprenylphosphate + UDP-N-acetylmuramoyl-L-alanyl-D-glutamyl-6-carboxy-L-lysyl-D-alanyl- D-alanine <-> UMP + Undecaprenyl-diphospho-N-acetylmuramoyl-L-alanyl-D-glutamyl-meso-2-6-diaminopimeloyl-D-alanyl-D-alanine | cytosol | 2.7.8.13 | Epro_RS01540 | -
rxn03408_c0: UDP-N-acetyl-D-glucosamine:undecaprenyl-diphospho-N-acetylmuramoyl-L-alanyl-gamma-D-glutamyl-meso-2,6-diaminopimeloyl-D-alanyl-D-alanine 4-beta-N-acetylglucosaminlytransferase | UDP-N-acetylglucosamine + Undecaprenyl-diphospho-N-acetylmuramoyl-L-alanyl-D-glutamyl-meso-2-6-diaminopimeloyl-D-alanyl-D-alanine <-> UDP + Undecaprenyl-diphospho-N-acetylmuramoyl--N-acetylglucosamine-L-ala-D-glu-meso-2-6-diaminopimeloyl-D-ala-D-ala | cytosol | 2.4.1.227 | Epro_RS01555 | -
rxn03409_c0: Undecaprenyl-diphospho-N-acetylmuramoyl-(N-acetylglucosamine)- | ATP + NH3 + Undecaprenyl-diphospho-N-acetylmuramoyl--N-acetylglucosamine-L-ala-D-glu-meso-2-6-diaminopimeloyl-D-ala-D-ala -> ADP + Phosphate + H+ + Undecaprenyl-diphospho-N-acetylmuramoyl-(N-acetylglucosamine)-L-alanyl-D-glutaminyl-meso-2,6-diaminopimeloyl-D-alanyl-D-alanine | cytosol | 6.3.1.2 | Epro_RS01900 | -
rxn03933_c0: UDP-N-acetyl-D-glucosamine:N-acetyl-alpha-D-muramyl(oyl-L-Ala-gamma-D-Glu-L-Lys-D-Ala-D-Ala)-diphosphoundecaprenol 4-beta-N-acetylglucosaminlytransferase | UDP-N-acetylglucosamine + MurAc(oyl-L-Ala-D-gamma-Glu-L-Lys-D-Ala-D-Ala)-diphospho- undecaprenol <-> UDP + Undecaprenyl-diphospho-N-acetylmuramoyl-(N-acetylglucosamine)-L-alanyl-gamma-D-glutamyl-L-lysyl-D-alanyl-D-alanine | cytosol | 2.4.1.227 | Epro_RS01555 | -
rxn03407_c0: Undecaprenyl-diphospho-N-acetylmuramoyl-(N-acetylglucosamine)-L-alanyl-gamma-D-glutamyl-L-lysyl-D-alanyl-D-alanine:ammonia ligase (ADP-forming) | ATP + NH3 + Undecaprenyl-diphospho-N-acetylmuramoyl-(N-acetylglucosamine)-L-alanyl-gamma-D-glutamyl-L-lysyl-D-alanyl-D-alanine -> ADP + Phosphate + H+ + Undecaprenyl-diphospho-N-acetylmuramoyl-(N-acetylglucosamine)-L-alanyl-D-isoglutaminyl-L-lysyl-D-alanyl-D-alanine | cytosol | 6.3.5.- | Epro_RS01900 | -